Lactobacillus parabuchneri strain FAM21809 (Tjmoutinho/Lactobacillus): Exchange and demand reactions
Organism: Lentilactobacillus parabuchneri
98 reactions.

Boundary reactions, extracellular, both ways: H+; L-methionine R-oxide; Pb; Glycine; L-alanylglycine; ala-L-Thr-L; ala-L-glu-L; Salicin; Cd2+; GLUM; D-Fructose; Glycerol-3-phosphate; H2O; L-Glutamate; Na+; Cu2+; L-Arabinose; D-Mannitol; Cys-Gly; GLCN; NH3; L-Arginine; Ornithine; Maltose; Glycerol; Gly-Met; Phosphate; L-Methionine; Zn2+; ala-L-asp-L; D-Glucose; Sucrose; Dulcose; 2-keto-3-deoxygluconate; Gly-Phe; D-Serine; L-Serine; Xylose; D-Methionine; N-Acetyl-D-glucosamine; Butyro-betaine; Gly-Cys; Ursin; XAN; Gly-Gln; Allantoin; Riboflavin; Sorbitol; D-Alanine; Galactose; Cytosine; Mg; D-Mannose; Thiamin; L-Lysine; BET; Gly-Tyr; fe3; Mn2+; Co2+; ARSENOBETAINE; L-Methionine S-oxide; 2-Oxoglutarate; Hg2+; Ala-Leu; gly-asp-L; TRHL; HYXN; crotonobetaine; gly-pro-L; Gly-Leu; BIOT; O2; gly-glu-L; Ala-Gln; Uracil; L-Glutamine; met-L-ala-L; gly-asn-L; K+; LACT; Ala-His; CO2; 4-Hydroxybenzoate; Sulfate; ocdca; PAN; Menaquinone 7; Ca2+; L-Valine; Spermidine; dGTP; Cl-; Heme; Nicotinamide ribonucleotide; Folate; L-Isoleucine.
Boundary reactions, cytosol, both ways: Biomass.